Pseudomonas putida KT2440 (brsynth/rptools): kegg:Metabolic pathways (part 2 of 2)
Organism: Pseudomonas putida KT2440
432 reactions and 393 genes.

- (1R,6S)-1,6-dihydroxy-4-methylcyclohexa-2,4-diene-1-carboxylate + NAD(+) -> NADH + CO2 + 4-methylcatechol in the cytoplasm. R576FBE11 (EC 1.3.1.67), encoded by pWW0_099.
- O2 + 4-methylcatechol -> H(+) + 2-hydroxy-5-methyl-cis,cis-muconic semialdehyde in the cytoplasm. RA5D476C6 (EC 1.13.11.2), encoded by pWW0_097.
- H2O + 2-hydroxy-5-methyl-cis,cis-muconic semialdehyde -> H(+) + 2-Hydroxy-cis-hex-2,4-dienoate + formate in the cytoplasm. R6E88E032 (EC 3.7.1.9), encoded by pWW0_095.
- 2-Hydroxy-cis-hex-2,4-dienoate + H2O -> 4-hydroxy-2-oxohexanoate in the cytoplasm. R7F7137EA (EC 4.2.1.132, 4.2.1.80), encoded by pWW0_094.
- 4-hydroxy-2-oxohexanoate -> pyruvate + 1-propanal in the cytoplasm. RFE0DE465 (EC 4.1.2.n4, 4.1.3.39, 4.1.3.43), encoded by pWW0_092.
- H2O + 2-hydroxy-5-methyl-cis,cis-muconic semialdehyde + NAD(+) -> 2 H(+) + NADH + 2-hydroxy-5-methyl-cis,cis-muconic acid in the cytoplasm. RD4B4034D (EC 1.2.1.32, 1.2.1.85), encoded by pWW0_096.
- 2-Oxo-5-methyl-cis-muconate <-> 2-hydroxy-5-methyl-cis,cis-muconic acid in the cytoplasm. R26A76961 (EC 5.3.2.6), encoded by pWW0_090.
- NAD(+) + choline -> H(+) + NADH + betaine aldehyde in the cytoplasm. R5AE776FD (EC 1.1.1.1), encoded by BETA_PSEPK.
- H2O + betaine aldehyde + NAD(+) -> 2 H(+) + NADH + betaine in the cytoplasm. R9F6FFF00 (EC 1.2.1.8), encoded by BETB_PSEPK.
- homocysteine zwitterion + betaine -> N,N-dimethylglycine + L-methionine in the cytoplasm. RD072B213 (EC 2.1.1.5), no gene assigned.
- D-glycerate + NAD(+) <-> H(+) + NADH + 3-hydroxypyruvate in the cytoplasm. R5B628301 (EC 1.1.1.26, 1.1.1.29, 1.1.1.81), encoded by Q88PT6_PSEPK.
- H(+) + NADH + (2S)-2-isopropyl-3-oxosuccinate <-> NAD(+) + (2R,3S)-3-isopropylmalate in the cytoplasm. R632A298A (EC 1.1.1.85), encoded by LEU3_PSEPK.
- 2-isopropylmaleate + H2O <-> (2R,3S)-3-isopropylmalate in the cytoplasm. RCB2E3D7A (EC 4.2.1.33), encoded by LEUC_PSEPK and LEUD_PSEPK.
- CoA + NAD(+) + (S)-methylmalonate semialdehyde -> NADH + CO2 + propanoyl-CoA in the cytoplasm. R641747A7 (EC 1.2.1.27), encoded by Q88E01_PSEPK or Q88Q97_PSEPK.
- H2O + acetaldehyde + NAD(+) -> 2 H(+) + NADH + acetate in the cytoplasm. R65796506_1 (EC 1.2.1.3, 1.2.1.5), encoded by Q88CC3_PSEPK or Q88H97_PSEPK or Q88JF5_PSEPK or Q88JG9_PSEPK or Q88JR0_PSEPK or Q88QE9_PSEPK.
- 1-pyrroline-5-carboxylate + 2 H2O + NAD(+) -> H(+) + NADH + L-glutamate in the cytoplasm. R65B6F499 (EC 1.2.1.88, 1.5.1.12), encoded by Q88D80_PSEPK.
- IMP + H2O + NAD(+) -> H(+) + NADH + XMP in the cytoplasm. R66288949 (EC 1.1.1.205), encoded by Q88P22_PSEPK.
- H2O + XMP + ATP + L-glutamine -> 2 H(+) + diphosphate + GMP + AMP + L-glutamate in the cytoplasm. RE1876561 (EC 6.3.5.2), encoded by GUAA_PSEPK.
- H2O + XMP -> xanthosine + phosphate in the cytoplasm. RE502D1FD (EC 3.1.3.5), encoded by SURE_PSEPK.
- 4-methylbenzyl alcohol + NAD(+) -> H(+) + NADH + p-tolualdehyde in the cytoplasm. R66FEE826 (EC 1.1.1.21, 1.1.1.90), encoded by pWW0_128.
- NAD(+) + (3S)-hydroxyhexadecanoyl-CoA -> H(+) + NADH + 3-oxohexadecanoyl-CoA in the cytoplasm. R6CB7CBB6 (EC 1.1.1.211, 1.1.1.35), encoded by FADB_PSEPK or Q88KS5_PSEPK.
- CoA + 3-oxohexadecanoyl-CoA -> acetyl-CoA + tetradecanoyl-CoA in the cytoplasm. R8A69C2F0 (EC 2.3.1.155, 2.3.1.16, 2.3.1.9), encoded by FADA_PSEPK.
- H(+) + tetradecanoyl-CoA + FAD <-> FADH2 + (2E)-tetradecenoyl-CoA in the cytoplasm. RAC135898 (EC 1.3.3.6, 1.3.8.7, 1.3.8.8, 1.3.8.9, 1.3.99.-, 1.3.99.3), encoded by Q88LN6_PSEPK.
- H2O + (2E)-tetradecenoyl-CoA <-> (3S)-hydroxytetradecanoyl-CoA in the cytoplasm. RA80674D8 (EC 4.2.1.17, 4.2.1.74), encoded by FADB_PSEPK or Q88KS2_PSEPK.
- (3S)-hydroxytetradecanoyl-CoA + NAD(+) -> H(+) + NADH + 3-oxotetradecanoyl-CoA in the cytoplasm. R6FFDB8FA (EC 1.1.1.211, 1.1.1.35), encoded by FADB_PSEPK or Q88KS5_PSEPK.
- CoA + 3-oxotetradecanoyl-CoA -> acetyl-CoA + dodecanoyl-CoA in the cytoplasm. RBFDCF42D (EC 2.3.1.16, 2.3.1.9), encoded by FADA_PSEPK.
- H(+) + FAD + dodecanoyl-CoA <-> FADH2 + (2E)-dodecenoyl-CoA in the cytoplasm. R56843F36 (EC 1.3.3.6, 1.3.8.7, 1.3.8.8, 1.3.99.-, 1.3.99.3), encoded by Q88LN6_PSEPK.
- H2O + (2E)-dodecenoyl-CoA <-> (3S)-hydroxydodecanoyl-CoA in the cytoplasm. RA945FE75 (EC 4.2.1.17, 4.2.1.74), encoded by FADB_PSEPK or Q88KS2_PSEPK.
- (3S)-hydroxydodecanoyl-CoA + NAD(+) -> H(+) + NADH + 3-oxododecanoyl-CoA in the cytoplasm. R9A50FE7 (EC 1.1.1.211, 1.1.1.35), encoded by FADB_PSEPK or Q88KS5_PSEPK.
- CoA + 3-oxododecanoyl-CoA -> acetyl-CoA + decanoyl-CoA in the cytoplasm. RC85FD4B5 (EC 2.3.1.16), encoded by FADA_PSEPK.
- H(+) + FAD + decanoyl-CoA <-> FADH2 + (2E)-decenoyl-CoA in the cytoplasm. REACCB64A (EC 1.3.3.6, 1.3.8.7, 1.3.8.8, 1.3.99.-, 1.3.99.3), encoded by Q88LN6_PSEPK.
- H2O + (2E)-decenoyl-CoA <-> (3S)-hydroxydecanoyl-CoA in the cytoplasm. R8CBB9B30 (EC 4.2.1.17, 4.2.1.74), encoded by FADB_PSEPK or Q88KS2_PSEPK.
- NAD(+) + (S)-malate -> NADH + CO2 + pyruvate in the cytoplasm. R841CD691 (EC 1.1.1.38, 1.1.1.39), encoded by Q88CU5_PSEPK.
- H(+) + NADH + 3-phospho-D-glyceroyl phosphate <-> D-glyceraldehyde 3-phosphate + NAD(+) + phosphate in the cytoplasm. R95BAE1CE (EC 1.2.1.12, 1.2.1.59), encoded by Q88P44_PSEPK.
- indole + D-glyceraldehyde 3-phosphate <-> (1S,2R)-1-C-(indol-3-yl)glycerol 3-phosphate in the cytoplasm. R166F3A71 (EC 4.1.2.8, 4.2.1.20), encoded by TRPA_PSEPK.
- D-glyceraldehyde 3-phosphate <-> dihydroxyacetone phosphate in the cytoplasm. R9FED80B1 (EC 5.3.1.1), encoded by TPIS_PSEPK.
- D-fructose 1,6-bisphosphate <-> D-glyceraldehyde 3-phosphate + dihydroxyacetone phosphate in the cytoplasm. RAFECFB27 (EC 4.1.2.13), encoded by Q88D67_PSEPK.
- iminosuccinate + dihydroxyacetone phosphate -> H(+) + 2 H2O + quinolinate + phosphate in the cytoplasm. RB47E9088 (EC 2.5.1.72), encoded by Q88NH8_PSEPK.
- 2 H(+) + quinolinate + 5-phospho-alpha-D-ribose 1-diphosphate -> diphosphate + CO2 + nicotinate beta-D-ribonucleotide in the cytoplasm. R5C5A25C0 (EC 2.4.2.19), encoded by Q88PR1_PSEPK.
- H2O + hypoxanthine + NAD(+) -> H(+) + NADH + xanthine in the cytoplasm. R9716CFA1 (EC 1.17.1.4), encoded by Q88F20_PSEPK and Q88F21_PSEPK.
- xanthine + H2O + NAD(+) -> H(+) + NADH + urate in the cytoplasm. RC632F7CC (EC 1.17.1.4), encoded by Q88F20_PSEPK and Q88F21_PSEPK.
- (1R,6S)-1,6-dihydroxycyclohexa-2,4-diene-1-carboxylate + NAD(+) -> NADH + CO2 + catechol in the cytoplasm. RA166E429 (EC 1.3.1.25), encoded by Q88I37_PSEPK or pWW0_099.
- catechol + O2 -> H(+) + (2Z,4E)-2-hydroxy-6-oxohexa-2,4-dienoate in the cytoplasm. R869372A1 (EC 1.13.11.2), encoded by pWW0_097.
- (2Z,4E)-2-hydroxy-6-oxohexa-2,4-dienoate + H2O + NAD(+) -> 2 H(+) + NADH + (2Z,4E)-2-hydroxyhexa-2,4-dienedioate in the cytoplasm. RA3649C8D (EC 1.2.1.85), encoded by pWW0_096.
- (2Z,4E)-2-hydroxyhexa-2,4-dienedioate <-> (Z)-5-oxohex-2-enedioate in the cytoplasm. R6F49BE98 (EC 5.3.2.6), encoded by pWW0_090.
- catechol + O2 -> 2 H(+) + cis,cis-muconate in the cytoplasm. RA81641DE (EC 1.13.11.1), encoded by Q88GK8_PSEPK or Q88I35_PSEPK.
- H2O + 4-hydroxybenzaldehyde + NAD(+) -> 2 H(+) + NADH + 4-hydroxybenzoate in the cytoplasm. RBD5405E2 (EC 1.2.1.28, 1.2.1.64), encoded by Q88HJ9_PSEPK.
- H(+) + 4-hydroxybenzoate + O2 + NADPH -> H2O + 3,4-dihydroxybenzoate + NADP(+) in the cytoplasm. R4F62645C (EC 1.14.13.2, 1.14.13.33), encoded by Q88H28_PSEPK.
- 3,4-dihydroxybenzoate + O2 -> 2 H(+) + 3-carboxy-cis,cis-muconate in the cytoplasm. RBC807C86 (EC 1.13.11.3), encoded by Q88E12_PSEPK and Q88E13_PSEPK.
- H(+) + 3-carboxy-cis,cis-muconate -> 2-(carboxymethyl)-5-oxo-2,5-dihydro-2-furoate in the cytoplasm. RF7405A4 (EC 5.5.1.2), encoded by Q88N37_PSEPK.
- H(+) + 2-(carboxymethyl)-5-oxo-2,5-dihydro-2-furoate -> CO2 + (4,5-dihydro-5-oxofuran-2-yl)-acetate in the cytoplasm. R3D7A20E4 (EC 4.1.1.44), encoded by Q88N35_PSEPK.
- H2O + (4,5-dihydro-5-oxofuran-2-yl)-acetate -> H(+) + 3-oxoadipate in the cytoplasm. R8918A789 (EC 3.1.1.24), encoded by Q88N36_PSEPK.
- NAD(+) + 1,6-dihydroxy-5-methylcyclohexa-2,4-dienecarboxylate -> NADH + 3-methylcatechol + CO2 in the cytoplasm. RC611900 (EC 1.3.1.-), encoded by pWW0_099.
- 3-methylcatechol + O2 -> H(+) + 2-Hydroxy-6-keto-2,4-heptadienoate in the cytoplasm. R4763B165 (EC 1.13.11.-, 1.13.11.2, 1.13.11.39), encoded by pWW0_097.
- 4-phospho-D-erythronate + NAD(+) <-> H(+) + NADH + (R)-3-hydroxy-2-oxo-4-phosphonooxybutanoate in the cytoplasm. RCB88A99D (EC 1.1.1.290), encoded by PDXB_PSEPK.
- (3S)-hydroxybutanoyl-CoA + NAD(+) -> H(+) + NADH + acetoacetyl-CoA in the cytoplasm. RDE884053 (EC 1.1.1.35), encoded by FADB_PSEPK or Q88KS5_PSEPK.
- CoA + acetoacetyl-CoA -> 2 acetyl-CoA in the cytoplasm. R43732CB3_1 (EC 2.3.1.9), encoded by FADA_PSEPK or Q88KS4_PSEPK.
- 2 H(+) + NADH + 4-phospho-D-erythronate <-> H2O + D-erythrose 4-phosphate + NAD(+) in the cytoplasm. RE9474F1A (EC 1.2.1.72), encoded by Q88D63_PSEPK.
- AMP + fumarate <-> N(6)-(1,2-dicarboxylatoethyl)-AMP(4-) in the cytoplasm. R896353BD (EC 4.3.2.2), encoded by Q88FR7_PSEPK.
- 5-amino-1-(5-phospho-D-ribosyl)imidazole-4-carboxamide + fumarate <-> (2S)-2-[5-amino-1-(5-phospho-beta-D-ribosyl)imidazole-4-carboxamido]succinate in the cytoplasm. R93B51B78 (EC 4.3.2.2), encoded by Q88FR7_PSEPK.
- 2 H(+) + (2S)-2-[5-amino-1-(5-phospho-beta-D-ribosyl)imidazole-4-carboxamido]succinate + ADP + phosphate <-> ATP + L-aspartate + 5-amino-1-(5-phospho-D-ribosyl)imidazole-4-carboxylate in the cytoplasm. R2FD92936 (EC 6.3.2.6), encoded by PUR7_PSEPK.
- ATP + L-aspartate -> 4-phospho-L-aspartate + ADP in the cytoplasm. R1F73F81 (EC 2.7.2.4), encoded by AK_PSEPK.
- H(+) + 4-phospho-L-aspartate + NADPH -> L-aspartate 4-semialdehyde + NADP(+) + phosphate in the cytoplasm. RBA7B9632 (EC 1.2.1.11), encoded by Q88LE4_PSEPK.
- IMP + L-aspartate + GTP -> 2 H(+) + GDP + N(6)-(1,2-dicarboxylatoethyl)-AMP(4-) + phosphate in the cytoplasm. R75E08CB8 (EC 6.3.4.4), encoded by PURA_PSEPK.
- H2O + ATP + L-glutamine + L-aspartate -> H(+) + diphosphate + AMP + L-asparagine + L-glutamate in the cytoplasm. R8C012C2B (EC 6.3.5.4), encoded by Q88M25_PSEPK.
- L-asparagine + H2O -> NH4(+) + L-aspartate in the cytoplasm. R3DEA5779 (EC 3.5.1.1, 3.5.1.38, 3.5.5.4), encoded by Q88QJ6_PSEPK.
- L-aspartate -> NH4(+) + fumarate in the cytoplasm. R90B66DB3 (EC 4.3.1.1), encoded by Q88C45_PSEPK.
- H2O + fumarate <-> (S)-malate in the cytoplasm. RED78552D (EC 4.2.1.2), encoded by FUMC_PSEPK or Q88PA6_PSEPK or Q88PF3_PSEPK.
- H2O + O2 + L-aspartate -> NH4(+) + H2O2 + oxaloacetate in the cytoplasm. RDC3CE83B (EC 1.4.3.16, 1.4.3.2), encoded by Q88MZ2_PSEPK.
- O2 + L-aspartate -> H2O2 + iminosuccinate in the cytoplasm. RE5F51FCF (EC 1.4.3.16), encoded by Q88MZ2_PSEPK.
- chorismate + L-glutamine -> H(+) + anthranilate + pyruvate + L-glutamate in the cytoplasm. REB98E4CB (EC 4.1.3.27), encoded by Q88QR8_PSEPK and Q88QS1_PSEPK.
- H(+) + ADP + phosphoenolpyruvate -> pyruvate + ATP in the cytoplasm. RC978DBA (EC 2.7.1.40), encoded by Q88EZ9_PSEPK or Q88N54_PSEPK.
- 2-phospho-D-glycerate <-> H2O + phosphoenolpyruvate in the cytoplasm. RD3DAA704 (EC 4.2.1.11), encoded by ENO_PSEPK.
- CO2 + H2O + phosphoenolpyruvate -> H(+) + oxaloacetate + phosphate in the cytoplasm. RE9BEE912 (EC 4.1.1.31), encoded by CAPP_PSEPK.
- ATP + shikimate -> H(+) + 3-phosphoshikimate + ADP in the cytoplasm. R4346518 (EC 2.7.1.71), encoded by AROK_PSEPK.
- H(+) + (6R)-5,10-methylenetetrahydrofolate + NADPH -> (6S)-5-methyl-5,6,7,8-tetrahydrofolate + NADP(+) in the cytoplasm. R5D0422A3 (EC 1.5.1.20), encoded by Q88D51_PSEPK.
- (6R)-5,10-methylenetetrahydrofolate + dUMP -> dTMP + 7,8-dihydrofolate in the cytoplasm. RD838F4FB (EC 2.1.1.45), encoded by TYSY_PSEPK.
- dTDP + ADP <-> dTMP + ATP in the cytoplasm. R1CA49BF6 (EC 2.7.4.12, 2.7.4.13, 2.7.4.9), encoded by Q88HJ3_PSEPK.
- H2O + dTMP -> thymidine + phosphate in the cytoplasm. R717DC0DD (EC 3.1.3.35, 3.1.3.5, 3.1.3.89), encoded by SURE_PSEPK.
- H(+) + NADH + acetaldehyde -> ethanol + NAD(+) in the cytoplasm. R7440BED0 (EC 1.1.1.1, 1.1.1.71), encoded by Q88G86_PSEPK.
- H2O + ATP + L-glutamine + Glu-tRNA(Gln) -> H(+) + ADP + L-glutamate + Gln-tRNA(Gln) + phosphate in the cytoplasm. R2F4971BD (EC 6.3.5.7), encoded by GATA_PSEPK and GATB_PSEPK and GATC_PSEPK.
- UTP + H2O + ATP + L-glutamine -> 2 H(+) + CTP + ADP + L-glutamate + phosphate in the cytoplasm. R499438FB (EC 6.3.4.2), encoded by PYRG_PSEPK.
- CDP + ATP <-> CTP + ADP in the cytoplasm. R3B0400F0 (EC 2.7.4.6), encoded by NDK_PSEPK.
- 5-[(5-phospho-1-deoxy-D-ribulos-1-ylimino)methylamino]-1-(5-phospho-beta-D-ribosyl)imidazole-4-carboxamide + L-glutamine -> H(+) + D-erythro-1-(imidazol-4-yl)glycerol 3-phosphate + 5-amino-1-(5-phospho-D-ribosyl)imidazole-4-carboxamide + L-glutamate in the cytoplasm. R5B92E7BD (EC 2.4.2.-, 4.1.3.-), encoded by HIS5_PSEPK and HIS6_PSEPK.
- D-erythro-1-(imidazol-4-yl)glycerol 3-phosphate -> 3-(imidazol-4-yl)-2-oxopropyl phosphate + H2O in the cytoplasm. R95E42B97 (EC 4.2.1.19), encoded by HIS7_PSEPK.
- H2O + 2 ATP + L-glutamine + hydrogencarbonate -> 2 H(+) + carbamoyl phosphate + 2 ADP + L-glutamate + phosphate in the cytoplasm. R7386BAB0 (EC 6.3.5.5), encoded by CARA_PSEPK and CARB_PSEPK.
- ATP + L-glutamine + tRNA(Gln) -> diphosphate + AMP + Gln-tRNA(Gln) in the cytoplasm. RA2C13992 (EC 6.1.1.18), encoded by SYQ_PSEPK.
- H2O + ATP + deamido-NAD(+) + L-glutamine -> H(+) + diphosphate + AMP + NAD(+) + L-glutamate in the cytoplasm. RB5F2606B (EC 6.3.5.1), encoded by NADE_PSEPK.
- H2O + L-glutamine + 5-phospho-alpha-D-ribose 1-diphosphate -> diphosphate + L-glutamate + 5-phospho-beta-D-ribosylaminium(1-) in the cytoplasm. RC63EFB16 (EC 2.4.2.14), encoded by Q88LD5_PSEPK.
- H2O + N(2)-acetyl-L-ornithine -> acetate + L-ornithine in the cytoplasm. RE11D7E70 (EC 3.5.1.14, 3.5.1.16), encoded by Q88CJ5_PSEPK.
- H(+) + L-ornithine -> putrescine + CO2 in the cytoplasm. RA760988D (EC 4.1.1.17), encoded by Q88PI6_PSEPK.
- CoA + carboxyacetyl-[acyl-carrier protein] <-> malonyl-CoA + holo-[acyl-carrier protein] in the cytoplasm. REE674EE6 (EC 2.3.1.-, 2.3.1.0, 2.3.1.39, 2.3.1.85, 2.3.1.86), encoded by Q88LL7_PSEPK.
- H(+) + butanoyl-CoA + FAD <-> (2E)-butenoyl-CoA + FADH2 in the cytoplasm. R42400B98 (EC 1.3.3.6, 1.3.8.1, 1.3.8.7, 1.3.99.-, 1.3.99.3), encoded by Q88KS3_PSEPK or Q88LN6_PSEPK.
- H2O + (2E)-butenoyl-CoA <-> (3S)-hydroxybutanoyl-CoA in the cytoplasm. R2460D271 (EC 4.2.1.150, 4.2.1.17, 4.2.1.55), encoded by FADB_PSEPK or Q88KS2_PSEPK.
- ATP + L-homoserine -> H(+) + O-phosphonato-L-homoserine(2-) + ADP in the cytoplasm. RE3CAD578 (EC 2.7.1.39), encoded by Q88RK8_PSEPK.
- O-phosphonato-L-homoserine(2-) + H2O -> L-threonine + phosphate in the cytoplasm. RF3AD9ECA (EC 4.2.3.1), encoded by Q88MU7_PSEPK.
- L-threonine -> NH4(+) + 2-oxobutanoate in the cytoplasm. R32A68C5A (EC 4.3.1.19), encoded by Q88CN1_PSEPK or Q88HB4_PSEPK.
- precorrin-3B + S-adenosyl-L-methionine -> 3 H(+) + precorrin-4 + S-adenosyl-L-homocysteine in the cytoplasm. R2966E388 (EC 2.1.1.131), encoded by Q88DJ9_PSEPK.
- H(+) + NADPH + 2-dehydropantoate -> NADP(+) + (R)-pantoate in the cytoplasm. R742C559C (EC 1.1.1.169), encoded by Q88IK1_PSEPK or Q88KG5_PSEPK or Q88N64_PSEPK.
- H(+) + HMA -> H2O + trans-Tetradec-2-enoyl-[acp] in the cytoplasm. R7A47DD78 (EC 2.3.1.-, 2.3.1.85, 2.3.1.86, 4.2.1.59, 4.2.1.61), encoded by FABA_PSEPK or FABZ_PSEPK.
- H(+) + trans-Tetradec-2-enoyl-[acp] + NADPH -> NADP(+) + myristoyl-[acyl-carrier protein] in the cytoplasm. R5B4DBC17 (EC 1.3.1.10, 1.3.1.104, 1.3.1.39, 2.3.1.85, 2.3.1.86), no gene assigned.
- H(+) + carboxyacetyl-[acyl-carrier protein] + myristoyl-[acyl-carrier protein] -> CO2 + 3-oxopalmitoyl-[acyl-carrier protein] + holo-[acyl-carrier protein] in the cytoplasm. R9BC76DE6 (EC 2.3.1.-, 2.3.1.179, 2.3.1.180, 2.3.1.41, 2.3.1.85, 2.3.1.86), encoded by Q88FC3_PSEPK or Q88LL4_PSEPK.
- ATP + L-alanine + UDP-N-acetyl-alpha-D-muramate -> H(+) + UDP-N-acetyl-alpha-D-muramoyl-L-alanine + ADP + phosphate in the cytoplasm. R9E6DCA3A (EC 6.3.2.8), encoded by MURC_PSEPK.
- UDP-N-acetyl-alpha-D-muramoyl-L-alanine + ATP + D-glutamate -> H(+) + ADP + phosphate + UDP-N-acetyl-alpha-D-muramoyl-L-alanyl-D-glutamate in the cytoplasm. RF4DBBC5B (EC 6.3.2.9), encoded by MURD_PSEPK.
- ATP + 3-methylbut-2-enoyl-CoA + hydrogencarbonate -> H(+) + ADP + phosphate + 3-Methylglutaconyl-CoA in the cytoplasm. RFBA6AFD0 (EC 6.4.1.4), no gene assigned.
- H2O + 3-Methylglutaconyl-CoA -> (S)-3-hydroxy-3-methylglutaryl-CoA in the cytoplasm. R7DBC9875 (EC 4.2.1.18), no gene assigned.
- (S)-3-hydroxy-3-methylglutaryl-CoA -> acetoacetate + acetyl-CoA in the cytoplasm. RD082C506 (EC 4.1.3.4), encoded by Q88H25_PSEPK.
- IMP + H2O -> inosine + phosphate in the cytoplasm. R8796A875 (EC 3.1.3.5, 3.1.3.99), encoded by SURE_PSEPK.
- adenine + 5-phospho-alpha-D-ribose 1-diphosphate -> diphosphate + AMP in the cytoplasm. RCB51EE07 (EC 2.4.2.7, 2.4.2.8), encoded by APT_PSEPK.
- uracil + 5-phospho-alpha-D-ribose 1-diphosphate -> diphosphate + UMP in the cytoplasm. RE96CC037 (EC 2.4.2.9), encoded by UPP_PSEPK.
- UDP + ADP <-> ATP + UMP in the cytoplasm. R28BF4A7E (EC 2.7.4.14, 2.7.4.22, 2.7.4.4), encoded by KCY_PSEPK or PYRH_PSEPK.
- dCTP + ADP <-> ATP + dCDP in the cytoplasm. R16AA0DCC (EC 2.7.4.6), encoded by NDK_PSEPK.
- dCMP + ATP <-> dCDP + ADP in the cytoplasm. RBCD1B1DF (EC 2.7.4.13, 2.7.4.14, 2.7.4.25), encoded by KCY_PSEPK.
- H(+) + FAD + 3-methylbutanoyl-CoA -> FADH2 + 3-methylbut-2-enoyl-CoA in the cytoplasm. R1A70A7FC (EC 1.3.8.4, 1.3.8.7, 1.3.99.10), encoded by Q88FM5_PSEPK.
- ATP + 2-dehydro-D-gluconate -> H(+) + 6-phospho-2-dehydro-D-gluconate + ADP in the cytoplasm. R1C7AD678 (EC 2.7.1.13), encoded by Q88HH9_PSEPK.
- D-alanine <-> L-alanine in the cytoplasm. R20F27F8B (EC 5.1.1.1), encoded by Q88CB2_PSEPK.
- H(+) + 2-Oxo-5-methyl-cis-muconate -> CO2 + 2-Hydroxy-cis-hex-2,4-dienoate in the cytoplasm. R229F3CB3 (EC 4.1.1.77), encoded by pWW0_091.
- H(+) + ADP + thioredoxin -> thioredoxin disulfide + H2O + dADP in the cytoplasm. R26362FF0 (EC 1.17.4.1), encoded by Q88NM8_PSEPK and Q88NN0_PSEPK.
- dATP + ADP <-> ATP + dADP in the cytoplasm. R4DB57A1 (EC 2.7.4.6), encoded by NDK_PSEPK.
- dADP + ADP <-> ATP + dAMP in the cytoplasm. RD1F58F26 (EC 2.7.4.11, 2.7.4.13, 2.7.4.3), encoded by KAD_PSEPK.
- H2O + dAMP -> 2'-deoxyadenosine + phosphate in the cytoplasm. R797FEAF7 (EC 3.1.3.5, 3.1.3.89), encoded by SURE_PSEPK.
- H(+) + H2O + 2'-deoxyadenosine -> NH4(+) + 2'-deoxyinosine in the cytoplasm. R4BA51054 (EC 3.5.4.4), encoded by ADE_PSEPK.
- AMP + ATP <-> 2 ADP in the cytoplasm. R28766662 (EC 2.7.4.3), encoded by KAD_PSEPK.
- ATP + 3'-dephospho-CoA -> H(+) + CoA + ADP in the cytoplasm. R2C8CA8CB (EC 2.7.1.24), encoded by COAE_PSEPK.
- diphosphate + 3'-dephospho-CoA <-> H(+) + ATP + D-pantetheine 4'-phosphate in the cytoplasm. R2DBA7B31 (EC 2.7.7.3), encoded by COAD_PSEPK.
- CoA + ATP + trans-caffeate -> diphosphate + AMP + caffeoyl-CoA in the cytoplasm. R31E83768 (EC 6.2.1.12), encoded by Q88HK0_PSEPK.
- H(+) + NADH + m-xylene + O2 -> H2O + 3-methylbenzyl alcohol + NAD(+) in the cytoplasm. R350A65C9 (EC 1.14.13.-), encoded by pWW0_129 and pWW0_130.
- (2R,3R)-2,3-dihydroxy-3-methylpentanoate -> H2O + (S)-3-methyl-2-oxopentanoate in the cytoplasm. R38D3B430 (EC 4.2.1.9), encoded by ILVD_PSEPK.
- H2O + pyridoxine 5'-phosphate(2-) -> pyridoxine + phosphate in the cytoplasm. R40B2620 (EC 3.1.3.74), encoded by PDXY_PSEPK.
- H2O + XMP -> xanthosine + phosphate in the periplasmic space. R40B289AD (EC 3.1.3.5), encoded by Q88N04_PSEPK.
- (R)-3-Hydroxyoctanoyl-[acyl-carrier protein] -> H2O + (2E)-Octenoyl-[acp] in the cytoplasm. R42722B61 (EC 2.3.1.-, 2.3.1.85, 2.3.1.86, 4.2.1.58, 4.2.1.59, 4.2.1.61), encoded by FABA_PSEPK or FABZ_PSEPK.
- GMP + H2O -> guanosine + phosphate in the periplasmic space. R432859D4 (EC 3.1.3.5), encoded by Q88N04_PSEPK.
- dTDP + ATP <-> dTTP + ADP in the cytoplasm. R47B0699A (EC 2.7.4.6), encoded by NDK_PSEPK.
- H(+) + NADH + benzoate + O2 -> (1R,6S)-1,6-dihydroxycyclohexa-2,4-diene-1-carboxylate + NAD(+) in the cytoplasm. R4825A25E (EC 1.14.12.10), encoded by (Q88I38_PSEPK and Q88I39_PSEPK and Q88I40_PSEPK) or (pWW0_100 and pWW0_101 and pWW0_102).
- N-succinyl-LL-2,6-diaminopimelate + H2O -> succinate + LL-2,6-diaminopimelate in the cytoplasm. R49A140F5 (EC 3.5.1.18), encoded by DAPE_PSEPK.
- meso-2,6-diaminopimelate <-> LL-2,6-diaminopimelate in the cytoplasm. R7177CB18 (EC 5.1.1.7), encoded by DAPF_PSEPK or Q88GD4_PSEPK.
- H(+) + H2O + cytosine -> NH4(+) + uracil in the cytoplasm. R4CA6511B (EC 3.5.4.1), encoded by Q88I13_PSEPK.
- uracil + alpha-D-ribose 1-phosphate <-> uridine + phosphate in the cytoplasm. RFB2F9386 (EC 2.4.2.2, 2.4.2.3), no gene assigned.
- dimethylallyl diphosphate <-> isopentenyl diphosphate in the cytoplasm. R4D22A370 (EC 5.3.3.2), encoded by Q88QC9_PSEPK.
- (2E)-geranyl diphosphate + isopentenyl diphosphate -> diphosphate + (2E,6E)-farnesyl diphosphate in the cytoplasm. R4E5FD3D5 (EC 2.5.1.10), encoded by Q88QG6_PSEPK.
- H2O + heme b + (2E,6E)-farnesyl diphosphate -> diphosphate + ferroheme o in the cytoplasm. RC7C6E827 (EC 2.5.1.-), encoded by CYOE1_PSEPK or CYOE2_PSEPK.
- dimethylallyl diphosphate + isopentenyl diphosphate -> (2E)-geranyl diphosphate + diphosphate in the cytoplasm. RBCEFD4FC (EC 2.5.1.1), encoded by Q88QG6_PSEPK.
- D-glycerate + ATP -> H(+) + 3-phospho-D-glycerate + ADP in the cytoplasm. R4ED37718 (EC 2.7.1.31), encoded by Q88I24_PSEPK.
- 3-phospho-D-glycerate <-> 2-phospho-D-glycerate in the cytoplasm. R435A649E (EC 5.4.2.1, 5.4.2.11, 5.4.2.12), encoded by GPMI_PSEPK.
- 3-phospho-D-glycerate + ATP <-> 3-phospho-D-glyceroyl phosphate + ADP in the cytoplasm. RFDE90BF1 (EC 2.7.2.3), encoded by PGK_PSEPK.
- IMP + H2O -> inosine + phosphate in the periplasmic space. R4F682028 (EC 3.1.3.5, 3.1.3.99), encoded by Q88N04_PSEPK.
- H(+) + FAD + hexadecanoyl-CoA <-> FADH2 + (2E)-hexadecenoyl-CoA in the cytoplasm. R50B2128A (EC 1.3.3.6, 1.3.8.7, 1.3.8.8, 1.3.8.9, 1.3.99.-, 1.3.99.3), encoded by Q88LN6_PSEPK.
- H2O + (2E)-hexadecenoyl-CoA <-> (3S)-hydroxyhexadecanoyl-CoA in the cytoplasm. RC4625E33 (EC 4.2.1.17, 4.2.1.74), encoded by FADB_PSEPK or Q88KS2_PSEPK.
- 1-(5-phospho-beta-D-ribosyl)-ATP + H2O -> H(+) + diphosphate + 1-(5-phospho-beta-D-ribosyl)-5'-AMP in the cytoplasm. R555233E0 (EC 3.6.1.31), encoded by HIS2_PSEPK.
- 1-(5-phospho-beta-D-ribosyl)-5'-AMP + H2O -> 1-(5-phospho-beta-D-ribosyl)-5-[(5-phospho-beta-D-ribosylamino)methylideneamino]imidazole-4-carboxamide in the cytoplasm. R2A242E9B (EC 3.5.4.19), encoded by HIS3_PSEPK.
- 1-(5-phospho-beta-D-ribosyl)-5-[(5-phospho-beta-D-ribosylamino)methylideneamino]imidazole-4-carboxamide -> 5-[(5-phospho-1-deoxy-D-ribulos-1-ylimino)methylamino]-1-(5-phospho-beta-D-ribosyl)imidazole-4-carboxamide in the cytoplasm. R23B5E05B (EC 5.3.1.16), encoded by HIS4_PSEPK.
- H(+) + 1-(2-carboxyphenylamino)-1-deoxy-D-ribulose 5-phosphate -> CO2 + H2O + (1S,2R)-1-C-(indol-3-yl)glycerol 3-phosphate in the cytoplasm. R56C031C8 (EC 4.1.1.48), encoded by TRPC_PSEPK.
- (2R)-2,3-dihydroxy-3-methylbutanoate -> H2O + 3-methyl-2-oxobutanoate in the cytoplasm. R5B09D07F (EC 4.2.1.9), encoded by ILVD_PSEPK.
- 4 H(+) + sulfite + 3 NADPH -> 3 H2O + 3 NADP(+) + hydrogen sulfide in the cytoplasm. R5CD85618 (EC 1.8.1.2), encoded by Q88KB9_PSEPK and Q88PJ0_PSEPK.
- H(+) + N-[(R)-4-phosphopantothenoyl]-L-cysteine -> CO2 + D-pantetheine 4'-phosphate in the cytoplasm. R6B776E30 (EC 4.1.1.36), encoded by Q88C96_PSEPK.
- (R)-1-aminopropan-2-yl phosphate + ATP + adenosylcob(III)yrate -> H(+) + ADP + adenosylcob(III)inamide phosphate + phosphate in the cytoplasm. R6C24FF7D (EC 6.3.1.10), encoded by Q88M98_PSEPK and Q88M99_PSEPK.
- H(+) + GTP + adenosylcob(III)inamide phosphate -> diphosphate + adenosylcob(III)inamide-GDP in the cytoplasm. R5B05460D (EC 2.7.7.62), encoded by Q88M96_PSEPK.
- CoA + ATP + trans-4-coumarate -> diphosphate + AMP + 4-coumaroyl-CoA in the cytoplasm. R6D599001 (EC 6.2.1.12), encoded by Q88HK0_PSEPK.
- H(+) + orotidine 5'-phosphate(3-) -> CO2 + UMP in the cytoplasm. R717C6589 (EC 4.1.1.23), encoded by PYRF_PSEPK.
- H(+) + NADH + p-xylene + O2 -> H2O + 4-methylbenzyl alcohol + NAD(+) in the cytoplasm. R719F61A0 (EC 1.14.13.-), encoded by pWW0_129 and pWW0_130.
- glycolate + O2 -> H2O2 + glyoxylate in the cytoplasm. R72045B55 (EC 1.1.3.15), encoded by Q88GH6_PSEPK and Q88GH7_PSEPK and Q88GH8_PSEPK.
- 2 H(+) + 1-pyrroline-5-carboxylate + NADPH -> L-proline + NADP(+) in the cytoplasm. R75258D52 (EC 1.5.1.2), encoded by Q88CT5_PSEPK.
- H(+) + H2O + guanine -> NH4(+) + xanthine in the cytoplasm. R77447400 (EC 3.5.4.3), encoded by Q88F18_PSEPK.
- diphosphate + UDP-D-glucose <-> H(+) + UTP + D-glucopyranose 1-phosphate(2-) in the cytoplasm. R77CEF789 (EC 2.7.7.64, 2.7.7.9), encoded by Q88GA4_PSEPK.
- UTP + ADP <-> UDP + ATP in the cytoplasm. RD9B8313F (EC 2.7.4.6), encoded by NDK_PSEPK.
- (R)-1-aminopropan-2-ol + ATP + adenosylcob(III)yrate -> ADP + phosphate + Adenosyl cobinamide in the cytoplasm. R79A69BC7 (EC 6.3.1.10), encoded by Q88M98_PSEPK and Q88M99_PSEPK.
- ATP + Adenosyl cobinamide -> 2 H(+) + ADP + adenosylcob(III)inamide phosphate in the cytoplasm. RBFEF09D (EC 2.7.1.156), encoded by Q88M96_PSEPK.
- H2O + dTMP -> thymidine + phosphate in the periplasmic space. R7C854D89 (EC 3.1.3.35, 3.1.3.5, 3.1.3.89), encoded by Q88N04_PSEPK.
- AMP + H2O -> adenosine + phosphate in the periplasmic space. R7E2E7140 (EC 3.1.3.5), encoded by Q88N04_PSEPK.
- H(+) + CDP + thioredoxin -> thioredoxin disulfide + H2O + dCDP in the cytoplasm. R7F408F74 (EC 1.17.4.1), encoded by Q88NM8_PSEPK and Q88NN0_PSEPK.
- ATP + dGMP <-> dGDP + ADP in the cytoplasm. R815BFA1D (EC 2.7.4.12, 2.7.4.13, 2.7.4.8), encoded by KGUA_PSEPK.
- dGTP + ADP <-> ATP + dGDP in the cytoplasm. RA1BF3EE5 (EC 2.7.4.6), encoded by NDK_PSEPK.
- H2O + dAMP -> 2'-deoxyadenosine + phosphate in the periplasmic space. R85F605B7 (EC 3.1.3.5, 3.1.3.89), encoded by Q88N04_PSEPK.
- ATP + dUDP <-> dUTP + ADP in the cytoplasm. R887C9CD5 (EC 2.7.4.6), encoded by NDK_PSEPK.
- H2O + dUTP -> H(+) + diphosphate + dUMP in the cytoplasm. R562E14E9 (EC 3.6.1.-, 3.6.1.23, 3.6.1.9), encoded by DUT_PSEPK.
- H(+) + (2S)-2-isopropyl-3-oxosuccinate -> CO2 + 4-methyl-2-oxopentanoate in the cytoplasm. R8F26F3B4 (EC 1.1.1.85), no gene assigned.
- ATP + glycerol -> H(+) + sn-glycerol 3-phosphate + ADP in the cytoplasm. R923AD9F1 (EC 2.7.1.30), encoded by GLPK_PSEPK.
- H2O + dGMP -> 2'-deoxyguanosine + phosphate in the cytoplasm. R96A43781 (EC 3.1.3.5, 3.1.3.89), encoded by SURE_PSEPK.
- hydrogenobyrinate a,c-diamide + H2O + ATP + Co(2+) -> 5 H(+) + ADP + phosphate + cob(II)yrinate a,c diamide in the cytoplasm. R97690A66 (EC 6.6.1.2), encoded by Q88H58_PSEPK.
- H2O + Delta(1)-piperideine-2-carboxylate <-> 6-amino-2-oxohexanoate in the cytoplasm. R99D6E588, no gene assigned.
- O2 + pyridoxine 5'-phosphate(2-) -> pyridoxal 5'-phosphate + H2O2 in the cytoplasm. R9A4262A (EC 1.4.3.5), encoded by PDXH_PSEPK.
- pyridoxal 5'-phosphate + H2O -> pyridoxal + phosphate in the cytoplasm. R266F0806 (EC 3.1.3.74), encoded by PDXY_PSEPK.
- H(+) + R-3-hydroxypalmitoyl-acyl-carrierprotein- -> H2O + trans-Hexadec-2-enoyl-[acp] in the cytoplasm. R9B73E10F (EC 2.3.1.-, 2.3.1.85, 2.3.1.86, 4.2.1.59, 4.2.1.61), encoded by FABA_PSEPK or FABZ_PSEPK.
- CoA + ATP + ferulate -> diphosphate + AMP + feruloyl-CoA in the cytoplasm. R9FFE521C (EC 6.2.1.12, 6.2.1.34), encoded by Q88HK0_PSEPK.
- H(+) + 5-amino-6-(5-phospho-D-ribosylamino)uracil + NADPH -> 5-amino-6-(5-phospho-D-ribitylamino)uracil + NADP(+) in the cytoplasm. RA50435 (EC 1.1.1.193), encoded by Q88QH9_PSEPK.
- 5-amino-6-(5-phospho-D-ribitylamino)uracil + H2O -> 5-amino-6-(D-ribitylamino)uracil + phosphate in the cytoplasm. R304892D8 (EC 3.1.3.-, 3.1.3.104), encoded by ACEK_PSEPK.
- 4 H(+) + uroporphyrinogen I -> 4 CO2 + coproporphyrinogen I in the cytoplasm. RA7908584 (EC 4.1.1.37), encoded by DCUP_PSEPK.
- H(+) + GDP + thioredoxin -> thioredoxin disulfide + H2O + dGDP in the cytoplasm. RA88B6AA (EC 1.17.4.1), encoded by Q88NM8_PSEPK and Q88NN0_PSEPK.
- H(+) + NADH + p-toluate + O2 -> (1R,6S)-1,6-dihydroxy-4-methylcyclohexa-2,4-diene-1-carboxylate + NAD(+) in the cytoplasm. RB15B2B28 (EC 1.14.12.-, 1.14.12.10), encoded by pWW0_100 and pWW0_101 and pWW0_102.
- ATP + D-gluconate -> H(+) + 6-phospho-D-gluconate + ADP in the cytoplasm. RB17E351B (EC 2.7.1.12), encoded by Q88HE4_PSEPK.
- D-glucosamine 6-phosphate <-> alpha-D-glucosamine 1-phosphate in the cytoplasm. RB731764F (EC 5.4.2.10), encoded by GLMM_PSEPK.
- H(+) + ATP + sulfate -> diphosphate + adenosine 5'-phosphosulfate in the cytoplasm. RB74BCE1A (EC 2.7.7.4), encoded by CYSD_PSEPK and Q88NA8_PSEPK.
- H(+) + NADPH + Delta(1)-piperideine-2-carboxylate -> NADP(+) + L-pipecolate in the cytoplasm. RB9000BDA (EC 1.5.1.1, 1.5.1.21, 1.5.1.25), encoded by Q88GX6_PSEPK.
- O2 + L-pipecolate -> H(+) + H2O2 + L-1-piperideine-6-carboxylate in the cytoplasm. R686BCB95 (EC 1.5.3.7), encoded by Q88CC4_PSEPK.
- H(+) + H2O + L-1-piperideine-6-carboxylate <-> (S)-2-amino-6-oxohexanoate in the cytoplasm. R675ED909 (EC 1.2.1.31, 1.4.1.18), no gene assigned.
- L-histidine -> NH4(+) + trans-urocanate in the cytoplasm. RBC34FA4D (EC 4.3.1.3), encoded by HUTH_PSEPK.
- H2O + trans-urocanate -> 4-imidazolone-5-propanoate in the cytoplasm. R433748A3 (EC 4.2.1.49), encoded by HUTU_PSEPK.
- H2O + 4-imidazolone-5-propanoate -> N-formimidoyl-L-glutamate in the cytoplasm. R4A2BD974 (EC 3.5.2.7), encoded by HUTI_PSEPK.
- CDP + ADP <-> ATP + CMP in the cytoplasm. RBC3CBF86 (EC 2.7.4.14, 2.7.4.25), encoded by KCY_PSEPK.
- 2 D-alanine + ATP <-> H(+) + D-alanyl-D-alanine + ADP + phosphate in the cytoplasm. RBEF6EB74 (EC 6.3.2.4), encoded by DDLA_PSEPK or DDLB_PSEPK.
- AMP + H2O -> adenosine + phosphate in the cytoplasm. RC16F2CB0 (EC 3.1.3.5), encoded by SURE_PSEPK.
- H(+) + H2O + adenosine -> NH4(+) + inosine in the cytoplasm. R973F82C0 (EC 3.5.4.4), encoded by ADE_PSEPK.
- H(+) + acetyl-[acyl-carrier protein] + carboxyacetyl-[acyl-carrier protein] -> acetoacetyl-[acyl-carrier protein] + CO2 + holo-[acyl-carrier protein] in the cytoplasm. RC1D5E0D2 (EC 2.3.1.-, 2.3.1.179, 2.3.1.180, 2.3.1.41, 2.3.1.85, 2.3.1.86), encoded by Q88FC3_PSEPK.
- ATP + GDP <-> GTP + ADP in the cytoplasm. RC2D8CC50 (EC 2.7.4.6), encoded by NDK_PSEPK.
- H2O + 2-methylbut-2-enoyl-CoA -> (2S,3S)-3-hydroxy-2-methylbutanoyl-CoA in the cytoplasm. RC794E782 (EC 4.2.1.17), no gene assigned.
- H(+) + H2O + dCTP -> NH4(+) + dUTP in the cytoplasm. RC8AE5CC9 (EC 3.5.4.13), encoded by DCD_PSEPK.
- Fe(2+) + protoporphyrin IX -> 2 H(+) + heme b in the cytoplasm. RCD80E8EB (EC 4.99.1.1), encoded by HEMH_PSEPK.
- H(+) + 5-guanidino-2-oxopentanoate -> CO2 + 4-guanidinobutanal in the cytoplasm. RD2D08FFF (EC 4.1.1.75), encoded by Q88N22_PSEPK.
- H2O + O-phospho-L-serine -> L-serine + phosphate in the cytoplasm. RD5D4BE96 (EC 3.1.3.3), encoded by Q88DB8_PSEPK.
- H2O + sarcosine + O2 -> H2O2 + glycine + formaldehyde in the cytoplasm. RD6795C13 (EC 1.5.3.1), encoded by Q88R08_PSEPK and Q88R09_PSEPK and Q88R10_PSEPK and Q88R11_PSEPK.
- H(+) + NADH + O2 + m-toluic acid -> NAD(+) + 1,6-dihydroxy-5-methylcyclohexa-2,4-dienecarboxylate in the cytoplasm. RD7925F25 (EC 1.14.12.-, 1.14.12.10), encoded by pWW0_100 and pWW0_101 and pWW0_102.
- 4-hydroxy-2-oxopentanoate -> pyruvate + acetaldehyde in the cytoplasm. RD7F35508 (EC 4.1.2.n4, 4.1.3.39), encoded by pWW0_092.
- H2O + (2E)-2-methylpropenoyl-CoA -> (S)-3-hydroxybutanoyl-CoA in the cytoplasm. RD880C326 (EC 4.2.1.17), no gene assigned.
- CoA + 2-methyl-3-oxobutanoyl-CoA -> acetyl-CoA + propanoyl-CoA in the cytoplasm. RD9A71B34 (EC 2.3.1.16, 2.3.1.9), no gene assigned.
- H(+) + meso-2,6-diaminopimelate -> CO2 + L-lysine in the cytoplasm. RF617B30E (EC 4.1.1.20), encoded by Q88CF4_PSEPK or Q88L58_PSEPK.
- H(+) + L-lysine -> CO2 + cadaverine in the cytoplasm. RC856C6A (EC 4.1.1.18), no gene assigned.
- H2O + dGMP -> 2'-deoxyguanosine + phosphate in the periplasmic space. RF6B64CF0 (EC 3.1.3.5, 3.1.3.89), encoded by Q88N04_PSEPK.
- H(+) + NADH + L-erythro-7,8-dihydrobiopterin -> (6R)-5,6,7,8-tetrahydrobiopterin + NAD(+) in the cytoplasm. R1E69F910 (EC 1.5.1.34), encoded by Q88K59_PSEPK.
- O2 + (6R)-5,6,7,8-tetrahydrobiopterin + L-phenylalanine -> H2O + L-erythro-7,8-dihydrobiopterin + L-tyrosine in the cytoplasm. R960BD8D5 (EC 1.14.16.1), encoded by Q88EH3_PSEPK.